Starch and sucrose metabolism - Sulfolobus acidocaldarius Ron12/I
KEGG pathway sacr00500
Organism: Sulfolobus acidocaldarius Ron12/I (Prokaryotes > Archaea > Thermoproteota > Sulfolobus)
Derived from the reference map by orthology, which does not show that the pathway is active here.
Only part of this genome's gene assignments is listed here.
Class: Metabolism > Carbohydrate metabolism

Reactions
* Starch => Maltodextrin. Starch + n H2O <=> (n+1) Maltodextrin (R11261, EC 3.2.1.68). Catalysed by isoamylase: SacRon12I_06990.
* Maltodextrin <=> 1-alpha-D-[(1->4)-alpha-D-Glucosyl](n-1)-alpha-D-glucopyranoside (R01824, EC 5.4.99.15). Catalysed by (1->4)-alpha-D-glucan 1-alpha-D-glucosylmutase: SacRon12I_06985.
* D-Glucose 1-phosphate <=> D-Glucose 6-phosphate (R08639, EC 5.4.2.2). Catalysed by phosphomannomutase / phosphoglucomutase: SacRon12I_03900.
* D-Glucose + ADP-glucose => alpha,alpha-Trehalose. ADP-glucose + D-Glucose <=> alpha,alpha-Trehalose + ADP (R08946, EC 2.4.1.245). Catalysed by trehalose synthase: SacRon12I_08925.
* D-Glucose + UDP-glucose => alpha,alpha-Trehalose. UDP-glucose + D-Glucose <=> alpha,alpha-Trehalose + UDP (R11306, EC 2.4.1.245). Catalysed by trehalose synthase: SacRon12I_08925.
* D-Glucose 6-phosphate <=> D-Fructose 6-phosphate (R00771, EC 5.3.1.9). Catalysed by glucose/mannose-6-phosphate isomerase: SacRon12I_00720.
* Maltose => D-Glucose. Maltose + H2O <=> 2 D-Glucose (R00028, EC 3.2.1.20). Catalysed by alpha-glucosidase: SacRon12I_05645.
* Sucrose => D-Glucose + D-Fructose. Sucrose + H2O <=> D-Fructose + D-Glucose (R00801, EC 3.2.1.20). Catalysed by alpha-glucosidase: SacRon12I_05645.
